Reactions with no subsystem in Bacillus clausii (strain KSM-K16) (part 5 of 6)
Subsystem of Path2Models BMID000000140784, a genome-scale metabolic model of Bacillus clausii (strain KSM-K16). It holds 763 reactions and 574 genes.

492. MNXR22349_i
   NADH(2-) + H2O <-> (6R)-6beta-hydroxy-1,4,5,6-tetrahydronicotinamide adenine dinucleotide  (intracellular)

493. pyridoxal 5'-phosphate synthase (glutamine hydrolyzing) (MNXR57584_i), EC 4.3.3.6
   H(+) + pyridoxal 5'-phosphate + 4 H2O + phosphate <-> NH4(+) + D-glyceraldehyde 3-phosphate + D-ribose 5-phosphate  (intracellular)
   Genes: MetaCyc_GHMP_484_MONOMER

494. pyridoxal 5'-phosphate synthase (glutamine hydrolyzing) (MNXR59040_i), EC 4.3.3.6
   H(+) + pyridoxal 5'-phosphate + 3 H2O + L-glutamate + phosphate <-> L-glutamine zwitterion + D-glyceraldehyde 3-phosphate + D-ribose 5-phosphate  (intracellular)
   Genes: MetaCyc_GHMP_484_MONOMER

495. MNXR63001_i
   L-glutamate + N-acetylglutaminylglutamine amide <-> L-glutamine zwitterion + N-acetylglutaminylglutamine  (intracellular)
   Genes: MetaCyc_GHMP_485_MONOMER or MetaCyc_GHMP_2673_MONOMER or MetaCyc_GHMP_3726_MONOMER

496. MNXR63000_i
   H(+) + CoA + H2O + N-acetylglutaminylglutamine <-> acetyl-CoA(4-) + 2 L-glutamine zwitterion  (intracellular)

497. MNXR61851_i, EC 2.3.1.9
   CoA + acetoacetyl-CoA <-> 2 acetyl-CoA(4-)  (intracellular)
   Genes: MetaCyc_GHMP_378_MONOMER or MetaCyc_GHMP_3071_MONOMER or MetaCyc_GHMP_3699_MONOMER or MetaCyc_GHMP_3971_MONOMER

498. MNXR62028_i, EC 2.3.1.9
   CoA + 2-methylacetoacetyl-CoA(4-) <-> acetyl-CoA(4-) + propanoyl-CoA  (intracellular)
   Genes: MetaCyc_GHMP_378_MONOMER or MetaCyc_GHMP_3071_MONOMER or MetaCyc_GHMP_3699_MONOMER or MetaCyc_GHMP_3971_MONOMER

499. MNXR62080_i, EC 6.4.1.3
   H(+) + ADP + phosphate + (S)-methylmalonyl-CoA <-> ATP + bicarbonate + propanoyl-CoA  (intracellular)
   Genes: MetaCyc_GHMP_1573_MONOMER or MetaCyc_GHMP_2651_MONOMER

500. R07641 (MNXR1067_i), EC 6.3.4.16, 6.3.5.5
   2 H(+) + carbamoyl phosphate(2-) + 2 ADP + phosphate <-> NH4(+) + 2 ATP + bicarbonate  (intracellular)
   Genes: MetaCyc_GHMP_2401_MONOMER or MetaCyc_GHMP_2402_MONOMER or MetaCyc_GHMP_2632_MONOMER or MetaCyc_GHMP_2633_MONOMER or MetaCyc_GHMP_3593_MONOMER

501. MNXR21402_i
   N-acetylmuramoyl-L-alanyl-D-isoglutaminyl-N-(β-D-asparatyl)-L-lysyl-D-alanine-diphosphoundecaprenyl-N-acetylglucosamine + NH4(+) <-> N-acetylmuramoyl-L-alanyl-D-isoglutaminyl-N-(β-D-asparaginyl)-L-lysyl-D-alanine-diphosphoundecaprenyl-N-acetylglucosamine + H2O  (intracellular)

502. MNXR62355_i, EC 2.4.1.129
   H(+) + a peptidoglycan dimer (tetrapeptide) + Undecaprenyl diphosphate <-> 2 N-acetylmuramoyl-L-alanyl-D-isoglutaminyl-N-(β-D-asparaginyl)-L-lysyl-D-alanine-diphosphoundecaprenyl-N-acetylglucosamine  (intracellular)

503. RXN-14033
   alpha-aminobutyric acid + H2O <-> 2-oxobutanoate + NH4(+) + 2 H(+)  (intracellular)
   Genes: MetaCyc_GHMP_912_MONOMER or MetaCyc_GHMP_4018_MONOMER

504. MNXR5580_i, EC 4.4.1.1
   NH4(+) + 2-oxobutanoate <-> L-homoserine zwitterion  (intracellular)
   Genes: MetaCyc_GHMP_912_MONOMER

505. MNXR61980_i, EC 2.3.1.46
   CoA + O-succinyl-L-homoserinate(1-) <-> L-homoserine zwitterion + succinyl-CoA  (intracellular)
   Genes: MetaCyc_GHMP_2217_MONOMER

506. MNXR64187_i, EC 6.2.1.5
   ADP + phosphate + succinyl-CoA <-> CoA + succinate(2-) + ATP  (intracellular)
   Genes: MetaCyc_GHMP_2348_MONOMER or MetaCyc_GHMP_2349_MONOMER

507. R02508 (MNXR15065_i), EC 2.5.1.48
   H(+) + succinate(2-) + cystathionine <-> L-cysteine zwitterion + O-succinyl-L-homoserinate(1-)  (intracellular)
   Genes: ABC0021 or ABC1867 or ABC1945

508. O3-acetyl-L-serine:thiosulfate 2-amino-2-carboxyethyltransferase (reducing, L-cysteine-forming) (MNXR15807_i), EC 2.5.1.47, 2.5.1.49, 4.2.99.8
   H(+) + thioredoxin + trioxidosulfanidosulfate(1-) + O-acetyl-L-serine zwitterion <-> thioredoxin disulfide + acetate + L-cysteine zwitterion + HSO(3)(-)  (intracellular)
   Genes: ABC0109 or ABC1944 or ABC2792 or ABC0432

509. citrate oxaloacetate-lyase (forming acetate from the pro-S carboxymethyl group of citrate) (MNXR1171_i), EC 4.1.3.6
   citrate <-> acetate + oxaloacetate  (intracellular)
   Genes: ABC1805 or ABC2715 or ABC4043

510. O-acetyl-L-homoserine:methanethiol 3-amino-3-carboxypropyltransferase (MNXR585_i), EC 2.5.1.49, 4.2.99.10
   H(+) + acetate + L-methionine zwitterion <-> methanethiol + O-acetyl-L-homoserine zwitterion  (intracellular)
   Genes: MetaCyc_GHMP_465_MONOMER

511. RXN-14007
   1-methylthio-xylulose 5-phosphate: C6H11O7PS + 2 H(+) <-> 1-deoxy-D-xylulose 5-phosphate(2-) + methanethiol  (intracellular)

512. R07464 (MNXR17318_i)
   4-methyl-5-(2-phosphonatooxyethyl)thiazole(2-) <-> C15815 + 1-deoxy-D-xylulose 5-phosphate(2-) + L-tyrosine zwitterion  (intracellular)
   Genes: ABC1735

513. R07465 (MNXR17319_i)
   2-iminoacetate + C15815 + L-tyrosine zwitterion <-> 4-methyl-5-(2-phosphonatooxyethyl)thiazole(2-)  (intracellular)
   Genes: ABC1735

514. O3-Acetyl-L-serine acetate-lyase (adding hydrogen sulfide) (MNXR15376_i), EC 2.5.1.47
   2 H(+) + acetate + L-selenocysteine zwitterion <-> H(+) + O-acetyl-L-serine zwitterion + hydrogen selenide  (intracellular)
   Genes: MetaCyc_GHMP_116_MONOMER or MetaCyc_GHMP_2012_MONOMER or MetaCyc_GHMP_2873_MONOMER

515. RXN-14048
   L-cystathionine dizwitterion <-> H(+) + 2-aminobut-2-enoate: C4H6NO2 + L-cysteine zwitterion  (intracellular)
   Genes: MetaCyc_GHMP_912_MONOMER

516. MNXR21031_i
   (5-hydroxyindol-3-yl)acetaldehyde + L-cysteine zwitterion <-> 5-hydroxyindole thiazolidine carboxylate + H2O  (intracellular)

517. MNXR62633_i, EC 2.8.1.7
   H(+) + L-cysteine zwitterion + a sulfur acceptor <-> L-alanine zwitterion + S-sulfanyl-[acceptor]  (intracellular)
   Genes: MetaCyc_GHMP_1609_MONOMER or MetaCyc_GHMP_2831_MONOMER

518. RXN-14049
   L-homoserine zwitterion <-> H(+) + 2-aminobut-2-enoate: C4H6NO2 + H2O  (intracellular)
   Genes: MetaCyc_GHMP_912_MONOMER

519. MNXR23192_i
   H(+) + HSO(3)(-) <-> HSO(3)(-)  (intracellular)

520. MNXR64198_i
   thioredoxin <-> thioredoxin disulfide + 2 e(-)  (intracellular)

521. MNXR63596_i, EC 1.8.4.11
   thioredoxin + a protein-L-methionine-(S)-S-oxide <-> thioredoxin disulfide + H2O + L-methionine zwitterion  (intracellular)
   Genes: MetaCyc_GHMP_1815_MONOMER or MetaCyc_GHMP_1816_MONOMER or MetaCyc_GHMP_2208_MONOMER

522. 2'-Deoxyribonucleoside diphosphate:oxidized-thioredoxin 2'-oxidoreductase (MNXR7457_i), EC 1.17.4.1
   thioredoxin + ribonucleoside diphosphate <-> thioredoxin disulfide + H2O + 2'-deoxyribonucleoside diphosphate  (intracellular)
   Genes: MetaCyc_GHMP_3190_MONOMER or MetaCyc_GHMP_3191_MONOMER

523. MNXR63926_i, EC 1.11.1.15
   thioredoxin + alkyl hydroperoxide <-> thioredoxin disulfide + H2O + a primary alcohol  (intracellular)
   Genes: MetaCyc_GHMP_2823_MONOMER

524. MNXR61688_i, EC 3.2.1.139
   H2O + alpha-D-glucosiduronic acid <-> H(+) + a primary alcohol + D-glucuronate  (intracellular)
   Genes: MetaCyc_GHMP_586_MONOMER

525. phosphate-monoester phosphohydrolase (MNXR56440_i), EC 3.1.3.1, 3.1.3.2
   a primary alcohol + phosphate <-> phosphate monoester (0) + H2O  (intracellular)
   Genes: MetaCyc_GHMP_761_MONOMER or MetaCyc_GHMP_4032_MONOMER

526. Glycerophosphodiester glycerophosphohydrolase (MNXR59196_i), EC 3.1.4.46
   H2O + glycerol 1-phosphodiester <-> H(+) + sn-glycerol 3-phosphate(2-) + a primary alcohol  (intracellular)
   Genes: MetaCyc_GHMP_389_MONOMER or MetaCyc_GHMP_396_MONOMER or MetaCyc_GHMP_1503_MONOMER or MetaCyc_GHMP_1557_MONOMER

527. MNXR37387_i, EC 1.1.2.8
   a primary alcohol + 2 an oxidized cytochrome c550 <-> aldehyde + 2 a reduced cytochrome c550  (intracellular)
   Genes: MetaCyc_GHMP_248_MONOMER or MetaCyc_GHMP_363_MONOMER

528. alcohol:azurin oxidoreductase (MNXR37389_i), EC 1.1.9.1
   a primary alcohol + an oxidized azurin <-> aldehyde + a reduced azurin  (intracellular)
   Genes: MetaCyc_GHMP_248_MONOMER or MetaCyc_GHMP_363_MONOMER

529. MNXR37386_i, EC 1.1.2.7
   2 an oxidized cytochrome cL + a primary alcohol <-> 2 a reduced cytochrome cL + aldehyde  (intracellular)
   Genes: MetaCyc_GHMP_248_MONOMER or MetaCyc_GHMP_363_MONOMER

530. MNXR61891_i, EC 3.2.1.31
   acceptor beta-D-glucuronoside + H2O <-> a primary alcohol + D-glucuronate  (intracellular)

531. MNXR61965_i, EC 5.3.1.12
   keto-D-fructuronate <-> D-glucuronate  (intracellular)
   Genes: MetaCyc_GHMP_1042_MONOMER

532. MNXR63889_i
   H(+) + ADP + 3-(3-sn-phosphatidyl)-sn-glycerol 1-phosphate <-> ATP + sn-glycerol 3-phosphate(2-)  (intracellular)
   Genes: MetaCyc_GHMP_1145_MONOMER

533. RXN-13805
   hexadecanedioyl-CoA: C37H60N7O19P3S + sn-glycerol 3-phosphate(2-) <-> CoA + 1-C16:0-DCA-2-LPA: C19H35O9P  (intracellular)
   Genes: MetaCyc_GHMP_2371_MONOMER

534. MNXR55516_i, EC 1.1.5.3, 1.1.99.5
   Ubiquinone-8 + sn-glycerol 3-phosphate(2-) <-> ubiquinol-8 + glycerone phosphate  (intracellular)
   Genes: MetaCyc_GHMP_1303_MONOMER or MetaCyc_GHMP_1561_MONOMER

535. Phosphoenolpyruvate:glycerone phosphotransferase (MNXR1539_i), EC 2.7.1.121
   pyruvate + glycerone phosphate <-> glycerone + phosphoenolpyruvate  (intracellular)
   Genes: MetaCyc_GHMP_3692_MONOMER

536. MNXR61613_i, EC 2.7.3.9
   pyruvate + 3'-phospho-L-histidine <-> a [protein]-L-histidine + phosphoenolpyruvate  (intracellular)
   Genes: MetaCyc_GHMP_2739_MONOMER

537. MNXR62005_i, EC 2.7.1.69
   3'-phospho-L-histidine + alpha-lactose <-> lactose 6-phosphate + a [protein]-L-histidine  (intracellular)
   Genes: MetaCyc_GHMP_479_MONOMER or MetaCyc_GHMP_480_MONOMER or MetaCyc_GHMP_481_MONOMER

538. MNXR61950_i, EC 2.7.1.69
   H2O + a [protein]-L-histidine + D-fructofuranose 1-phosphate(2-) <-> keto-D-fructose + 3'-phospho-L-histidine  (intracellular)
   Genes: MetaCyc_GHMP_479_MONOMER or MetaCyc_GHMP_480_MONOMER or MetaCyc_GHMP_481_MONOMER

539. MNXR37417_i, EC 2.7.1.4
   H(+) + ADP + beta-D-fructofuranose 6-phosphate(2-) <-> keto-D-fructose + ATP  (intracellular)
   Genes: MetaCyc_GHMP_3307_MONOMER

540. MNXR61962_i, EC 5.3.1.5
   D-glucopyranose <-> keto-D-fructose  (intracellular)
   Genes: MetaCyc_GHMP_603_MONOMER

541. MNXR61610_i, EC 2.7.1.69
   sucrose + 3'-phospho-L-histidine <-> a [protein]-L-histidine + sugar phosphate  (intracellular)
   Genes: MetaCyc_GHMP_479_MONOMER or MetaCyc_GHMP_480_MONOMER or MetaCyc_GHMP_481_MONOMER

542. MNXR19579_i, EC 2.7.13.3
   H(+) + a protein N-phospho-L-histidine + ADP <-> ATP + a [protein]-L-histidine  (intracellular)
   Genes: MetaCyc_GHMP_962_MONOMER

543. MNXR49865_i, EC 1.1.5.3
   glycerone phosphate + an electron-transfer-related quinol <-> an electron-transfer-related quinone + sn-glycerol 3-phosphate(2-)  (intracellular)
   Genes: MetaCyc_GHMP_1303_MONOMER or MetaCyc_GHMP_1561_MONOMER

544. MNXR49244_i, EC 1.1.5.-
   pyruvate + an electron-transfer-related quinol <-> an electron-transfer-related quinone + (R)-lactate  (intracellular)

545. MNXR49242_i, EC 1.3.5.2
   orotate + an electron-transfer-related quinol <-> (S)-dihydroorotate + an electron-transfer-related quinone  (intracellular)
   Genes: MetaCyc_GHMP_2400_MONOMER

546. MNXR62064_i, EC 2.7.8.20
   an MDO-6-(glycerophospho)-D-glucose + 1,2-diacyl-sn-glycerol <-> an MDO-O-glucose + sn-glycerol 3-phosphate(2-)  (intracellular)
   Genes: MetaCyc_GHMP_3299_MONOMER or MetaCyc_GHMP_3374_MONOMER

547. MNXR20623_i, EC 2.7.8.21
   an MDO-6-(glycerophospho)-D-glucose + an MDO-O-glucose <-> an MDO-6-(glycerophospho)-D-glucose + an MDO-O-glucose  (intracellular)
   Genes: MetaCyc_GHMP_3299_MONOMER or MetaCyc_GHMP_3374_MONOMER

548. MNXR63856_i
   sn-glycerol 1-phosphate(2-) + a diacylglycerol prolipoprotein <-> a prolipoprotein + sn-glycerol 3-phosphate(2-)  (intracellular)
   Genes: MetaCyc_GHMP_3136_MONOMER

549. MNXR61799_i, EC 3.4.23.36
   a prolipoprotein + H2O <-> a cleaved lipoprotein signal peptide + lipoprotein  (intracellular)
   Genes: MetaCyc_GHMP_2828_MONOMER or MetaCyc_GHMP_2408_MONOMER

550. MNXR64196_i, EC 2.3.1.117
   H2O + (S)-2,3,4,5-tetrahydrodipicolinate(2-) + succinyl-CoA <-> CoA + L-2-succinylamino-6-oxoheptanedioate(3-)  (intracellular)
   Genes: MetaCyc_GHMP_2501_MONOMER

551. MNXR21404_i
   H(+) + N-acetylmuramoyl-L-alanyl-D-glutamyl-L-lysyl-D-alanine-diphosphoundecaprenyl-N-acetylglucosamine + NH4(+) <-> H(+) + N-acetylmuramoyl-L-alanyl-D-isoglutaminyl-L-lysyl-D-alanyl-diphosphoundecaprenyl-N-acetylglucosamine + H2O  (intracellular)

552. MNXR21403_i, EC 6.3.1.12
   H(+) + N-acetylmuramoyl-L-alanyl-D-isoglutaminyl-N-(β-D-asparatyl)-L-lysyl-D-alanine-diphosphoundecaprenyl-N-acetylglucosamine + ADP + phosphate <-> N-acetylmuramoyl-L-alanyl-D-isoglutaminyl-L-lysyl-D-alanyl-diphosphoundecaprenyl-N-acetylglucosamine + ATP + D-aspartate(1-)  (intracellular)

553. MNXR37222_i, EC 2.5.1.61
   4 H(+) + H2O + 4 porphobilinogen(1-) <-> 4 H(+) + 4 NH4(+) + hydroxymethylbilane  (intracellular)
   Genes: MetaCyc_GHMP_2709_MONOMER

554. MNXR32575_i, EC 4.2.1.75
   H2O + uroporphyrinogen III(8-) <-> hydroxymethylbilane  (intracellular)
   Genes: MetaCyc_GHMP_2708_MONOMER or MetaCyc_GHMP_3493_MONOMER

555. MNXR37072_i, EC 4.4.1.-
   H2O + cystine zwitterion <-> NH4(+) + pyruvate + 3-disulfanyl-L-alanine zwitterion  (intracellular)
   Genes: MetaCyc_GHMP_912_MONOMER

556. MNXR24226_i
   H(+) + NH4(+) <-> NH4(+)  (intracellular)

557. 2-Acetolactate pyruvate-lyase (carboxylating) (MNXR56370_i), EC 2.2.1.6
   pyruvate + 2-Hydroxyethyl-ThPP <-> H(+) + 2-acetyllactate + Thiamine diphosphate  (intracellular)
   Genes: ABC2009 or ABC2644 or ABC2645

558. MNXR61854_i, EC 4.1.3.3
   pyruvate + N-acetyl-alpha-D-mannosamine <-> N-acetylneuraminate  (intracellular)

559. Acetyl-CoA:chloramphenicol O3-acetyltransferase (MNXR7792_i), EC 2.3.1.28
   CoA + chloramphenicol 3-acetate <-> acetyl-CoA(4-) + chloramphenicol  (intracellular)
   Genes: MetaCyc_GHMP_2046_MONOMER

560. Acetyl-CoA:kanamycin-B N6'-acetyltransferase (MNXR8067_i), EC 2.3.1.82
   H(+) + CoA + N(6')-acetylkanamycin B(4+) <-> acetyl-CoA(4-) + kanamycin B(5+)  (intracellular)
   Genes: MetaCyc_GHMP_3910_MONOMER

561. MNXR24137_i, EC 3.2.2.27
   uracil + an AP(apurinic or apyrimidinic) site created by glycosylic bond cleavage <-> a DNA with uracil  (intracellular)
   Genes: MetaCyc_GHMP_2675_MONOMER or MetaCyc_GHMP_4010_MONOMER

562. MNXR23436_i
   H2O + hypoxanthine <-> 6,8-dihydroxypurine  (intracellular)

563. MNXR23439_i
   H2O + 8-hydroxypurine <-> 6,8-dihydroxypurine  (intracellular)

564. MNXR63612_i
   H2O + 6,8-dihydroxypurine <-> 4 H(+) + urate  (intracellular)

565. MNXR26467_i, EC 1.7.3.3
   H(+) + urate + H2O + dioxygen <-> 5-hydroxyisouric acid + hydrogen peroxide  (intracellular)
   Genes: MetaCyc_GHMP_3816_MONOMER or MetaCyc_GHMP_3817_MONOMER

566. MNXR23440_i
   H2O + 7H-purine <-> 2 H(+) + hypoxanthine  (intracellular)

567. MNXR62085_i, EC 2.4.2.29
   H(+) + queuine + a guanine34 in tRNA <-> guanine + queuosine at position 34 of a tRNA  (intracellular)
   Genes: MetaCyc_GHMP_1621_MONOMER

568. MNXR49556_i
   an epoxyqueuosine34 in tRNA <-> queuosine at position 34 of a tRNA  (intracellular)

569. MNXR61914_i, EC 1.9.3.1
   2 H2O + 4 ferricytochrome c <-> 4 a reduced c-type cytochrome + dioxygen  (intracellular)
   Genes: MetaCyc_GHMP_2458_MONOMER or MetaCyc_GHMP_2459_MONOMER or MetaCyc_GHMP_2460_MONOMER or MetaCyc_GHMP_2461_MONOMER

570. MNXR10776_i, EC 3.1.1.13, 3.1.1.2, 3.1.1.3
   H(+) + butyrate + 1,2-dibutyrin <-> tributyrin + H2O  (intracellular)
   Genes: MetaCyc_GHMP_3078_MONOMER

571. MNXR20332_i, EC 5.3.3.8
   a cis-3-enoyl-CoA <-> a trans-2-enoyl-CoA  (intracellular)
   Genes: MetaCyc_GHMP_2752_MONOMER

572. MNXR61807_i, EC 3.4.24.-, 3.4.24.55, 3.4.24.76, 3.4.24.77
   H2O + protein polypeptide chain <-> a peptide  (intracellular)
   Genes: MetaCyc_GHMP_1915_MONOMER

573. MNXR61783_i, EC 3.4.21.83, 3.4.24.16, 3.4.24.70
   oligopeptide <-> a peptide  (intracellular)
   Genes: MetaCyc_GHMP_1915_MONOMER

574. MNXR61856_i, EC 3.4.19.1
   2 H(+) + an N-acylated amino acid + a peptide <-> an N-acylated peptide + H2O  (intracellular)
   Genes: MetaCyc_GHMP_2696_MONOMER

575. MNXR61767_i, EC 3.4.19.3, 3.4.19.6
   H2O + a 5-oxoprolyl-peptide <-> a peptide + 5-oxo-L-prolinate  (intracellular)
   Genes: MetaCyc_GHMP_3171_MONOMER

576. MNXR61806_i, EC 3.4.24.32, 3.5.1.28
   H2O + peptidoglycan <-> N-acetylmuramate + a peptide  (intracellular)
   Genes: MetaCyc_GHMP_214_MONOMER or MetaCyc_GHMP_974_MONOMER or MetaCyc_GHMP_1417_MONOMER or MetaCyc_GHMP_2143_MONOMER or MetaCyc_GHMP_2896_MONOMER

577. MNXR61747_i, EC 3.4.11.5
   L-proline + a peptide <-> a L-prolyl peptide + H2O  (intracellular)
   Genes: MetaCyc_GHMP_2042_MONOMER

578. R09093 (MNXR18591_i)
   (6R)-5,10-methylenetetrahydrofolate + H2O <-> formaldehyde + (6S)-5,6,7,8-tetrahydrofolate  (intracellular)

579. methanol:hydrogen-peroxide oxidoreductase (MNXR4427_i), EC 1.11.1.21, 1.11.1.6, 1.11.1.7
   2 H2O + formaldehyde <-> methanol + hydrogen peroxide  (intracellular)
   Genes: ABC1283 or ABC3969

580. MNXR24752_i, EC 3.1.1.1
   H(+) + methanol + salicylate <-> methyl salicylate + H2O  (intracellular)
   Genes: MetaCyc_GHMP_3087_MONOMER or MetaCyc_GHMP_3088_MONOMER

581. MNXR62209_i, EC 3.1.1.1
   H2O + methyl (-)-jasmonate <-> H(+) + methanol + jasmonate  (intracellular)
   Genes: MetaCyc_GHMP_3087_MONOMER or MetaCyc_GHMP_3088_MONOMER

582. MNXR21002_i, EC 3.1.1.1
   H(+) + methanol + indole-3-acetate <-> methyl indole-3-acetate + H2O  (intracellular)
   Genes: MetaCyc_GHMP_3087_MONOMER or MetaCyc_GHMP_3088_MONOMER

583. MNXR63976_i, EC 3.2.1.86
   H2O + methyl β-D-glucoside 6-phosphate <-> methanol + beta-D-glucose 6-phosphate(2-)  (intracellular)
   Genes: MetaCyc_GHMP_673_MONOMER or MetaCyc_GHMP_3751_MONOMER

584. MNXR19759_i, EC 3.2.1.26
   beta-D-fructofuranose + beta-D-glucose 6-phosphate(2-) <-> sucrose 6(F)-phosphate(2-) + H2O  (intracellular)
   Genes: MetaCyc_GHMP_1518_MONOMER or MetaCyc_GHMP_3197_MONOMER or MetaCyc_GHMP_3846_MONOMER

585. MNXR20531_i, EC 3.2.1.122
   H2O + maltose 6'-phosphate(2-) <-> beta-D-glucose + beta-D-glucose 6-phosphate(2-)  (intracellular)
   Genes: MetaCyc_GHMP_2146_MONOMER or MetaCyc_GHMP_3663_MONOMER

586. MNXR20123_i, EC 3.2.1.22
   H2O + beta-melibiose <-> beta-D-glucose + alpha-D-galactose  (intracellular)
   Genes: MetaCyc_GHMP_445_MONOMER or MetaCyc_GHMP_762_MONOMER

587. MNXR22119_i, EC 3.2.1.177
   beta-D-glucose + alpha-D-xylose <-> isoprimeverose + H2O  (intracellular)
   Genes: MetaCyc_GHMP_1178_MONOMER

588. MNXR63103_i, EC 3.2.1.21
   H2O + linustatin <-> beta-D-glucose + linamarin  (intracellular)
   Genes: MetaCyc_GHMP_348_MONOMER or MetaCyc_GHMP_516_MONOMER or MetaCyc_GHMP_1517_MONOMER or MetaCyc_GHMP_3872_MONOMER

589. MNXR63102_i, EC 3.2.1.21
   H2O + (R)-4-hydroxymandelonitrile beta-D-glucoside <-> beta-D-glucose + hydrogen cyanide + 4-hydroxybenzaldehyde  (intracellular)
   Genes: MetaCyc_GHMP_348_MONOMER or MetaCyc_GHMP_516_MONOMER or MetaCyc_GHMP_1517_MONOMER or MetaCyc_GHMP_3872_MONOMER

590. cellobiose glucohydrolase (MNXR10073_i), EC 3.2.1.108, 3.2.1.21, 3.2.1.74
   2 beta-D-glucose <-> beta-cellobiose + H2O  (intracellular)
   Genes: MetaCyc_GHMP_348_MONOMER or MetaCyc_GHMP_516_MONOMER or MetaCyc_GHMP_1517_MONOMER or MetaCyc_GHMP_3872_MONOMER

591. MNXR49061_i, EC 3.2.1.21
   beta-D-glucose + a non glucosylated glucose acceptor <-> beta-D-glucoside + H2O  (intracellular)
   Genes: MetaCyc_GHMP_348_MONOMER or MetaCyc_GHMP_516_MONOMER or MetaCyc_GHMP_1517_MONOMER or MetaCyc_GHMP_3872_MONOMER

592. MNXR23025_i, EC 3.2.1.21
   H2O + cis-beta-D-glucosyl-2-hydroxycinnamate <-> beta-D-glucose + cis-2-coumarate  (intracellular)
   Genes: MetaCyc_GHMP_348_MONOMER or MetaCyc_GHMP_516_MONOMER or MetaCyc_GHMP_1517_MONOMER or MetaCyc_GHMP_3872_MONOMER

593. MNXR63104_i, EC 3.2.1.21
   H2O + neolinustatin <-> beta-D-glucose + lotaustralin  (intracellular)
   Genes: MetaCyc_GHMP_348_MONOMER or MetaCyc_GHMP_516_MONOMER or MetaCyc_GHMP_1517_MONOMER or MetaCyc_GHMP_3872_MONOMER

594. MNXR61892_i, EC 3.2.1.108, 3.2.1.23
   H2O + alpha-lactose <-> beta-D-glucose + beta-D-galactose  (intracellular)
   Genes: MetaCyc_GHMP_3837_MONOMER or MetaCyc_GHMP_1469_MONOMER or MetaCyc_GHMP_3598_MONOMER

595. MNXR19762_i, EC 3.2.1.33
   beta-D-glucose + a debranched limit dextrin <-> a limit dextrin with short branches + H2O  (intracellular)

596. MNXR63669_i, EC 2.4.1.25
   limit dextrin <-> a limit dextrin with short branches  (intracellular)

597. MNXR39730_i, EC 2.4.1.25
   beta-D-glucose + alpha-maltotetraose <-> alpha-maltotriose + beta-maltose  (intracellular)

598. MNXR39720_i, EC 3.2.1.20
   H2O + alpha-maltotriose <-> beta-maltose + alpha-D-glucose  (intracellular)
   Genes: MetaCyc_GHMP_331_MONOMER

599. MNXR61672_i, EC 3.2.1.1
   starch + H2O <-> glucose + beta-maltose  (intracellular)
   Genes: MetaCyc_GHMP_1674_MONOMER

600. MNXR14493_i, EC 3.2.1.107, 3.2.1.20, 3.2.1.22, 3.2.1.48, 3.2.1.84
   H2O + alpha-maltose <-> 2 alpha-D-glucose  (intracellular)
   Genes: MetaCyc_GHMP_331_MONOMER

601. MNXR62020_i, EC 3.2.1.20
   H2O + alpha-D-glucose <-> alpha-D-glucose + alpha-D-glucose  (intracellular)
   Genes: MetaCyc_GHMP_331_MONOMER

602. MNXR61869_i, EC 3.2.1.1
   H2O + alpha-D-glucose <-> alpha-maltopentaose + alpha-D-glucose  (intracellular)
   Genes: MetaCyc_GHMP_1674_MONOMER

603. MNXR61734_i, EC 3.2.1.1, 3.2.1.98
   H2O + alpha-D-glucose <-> alpha-maltohexaose + alpha-D-glucose  (intracellular)
   Genes: MetaCyc_GHMP_1674_MONOMER

604. MNXR63885_i, EC 2.4.1.1
   phosphate + alpha-D-glucose <-> alpha-D-glucose 1-phosphate(2-) + alpha-D-glucose  (intracellular)
   Genes: MetaCyc_GHMP_3137_MONOMER

605. D-Glucose-1-phosphate phosphohydrolase (MNXR33042_i), EC 3.1.3.10
   H2O + alpha-D-glucose 1-phosphate(2-) <-> D-glucopyranose + phosphate  (intracellular)

606. MNXR37313_i
   beta-D-glucose 1-phosphate(2-) <-> alpha-D-glucose 1-phosphate(2-)  (intracellular)

607. 1,4-alpha-D-Glucan:orthophosphate alpha-D-glucosyltransferase (MNXR59286_i), EC 2.4.1.1
   linear maltodextrin + phosphate <-> linear maltodextrin + alpha-D-glucose 1-phosphate(2-)  (intracellular)
   Genes: MetaCyc_GHMP_3137_MONOMER

608. MNXR37145_i, EC 2.4.1.1
   alpha-maltotetraose + alpha-D-glucose 1-phosphate(2-) <-> glycogen + phosphate  (intracellular)
   Genes: MetaCyc_GHMP_3137_MONOMER

609. MNXR61973_i, EC 2.4.1.1
   limit dextrin + alpha-D-glucose 1-phosphate(2-) <-> glycogen + phosphate  (intracellular)
   Genes: MetaCyc_GHMP_3137_MONOMER

610. MNXR39737_i, EC 2.4.1.1
   alpha-maltotriose + alpha-D-glucose 1-phosphate(2-) <-> alpha-maltotetraose + phosphate  (intracellular)
   Genes: MetaCyc_GHMP_3137_MONOMER

611. MNXR63884_i, EC 3.2.1.33
   H2O + limit dextrin <-> alpha-maltotetraose + a debranched limit dextrin  (intracellular)

612. MNXR37839_i, EC 2.4.1.1
   alpha-D-glucose 1-phosphate(2-) <-> a debranched limit dextrin + phosphate  (intracellular)
   Genes: MetaCyc_GHMP_3137_MONOMER

613. MNXR37560_i, EC 2.4.1.1
   a linear malto-oligosaccharide + phosphate <-> a linear malto-oligosaccharide + alpha-D-glucose 1-phosphate(2-)  (intracellular)
   Genes: MetaCyc_GHMP_3137_MONOMER

614. MNXR37629_i, EC 2.4.1.1
   a long-linear glucan + phosphate <-> a long-linear glucan + alpha-D-glucose 1-phosphate(2-)  (intracellular)
   Genes: MetaCyc_GHMP_3137_MONOMER

615. MNXR22480_i, EC 3.2.1.1
   H2O + a long-linear glucan <-> a short glucan  (intracellular)
   Genes: MetaCyc_GHMP_1674_MONOMER

616. 3-Ketolactose galactohydrolase (MNXR59713_i), EC 3.2.1.23
   H2O + 3'-ketolactose <-> beta-D-glucose + 3-keto-beta-D-galactose  (intracellular)
   Genes: MetaCyc_GHMP_3837_MONOMER or MetaCyc_GHMP_1469_MONOMER or MetaCyc_GHMP_3598_MONOMER

617. MNXR61839_i, EC 3.2.1.86
   H2O + 6-phosphonato-beta-D-glucosyl-(1->4)-D-glucose(2-) <-> beta-D-glucose + beta-D-glucose 6-phosphate(2-)  (intracellular)
   Genes: MetaCyc_GHMP_673_MONOMER or MetaCyc_GHMP_3751_MONOMER

618. MNXR24841_i, EC 3.2.1.93
   H2O + alpha,alpha-trehalose 6-phosphate(2-) <-> beta-D-glucose + beta-D-glucose 6-phosphate(2-)  (intracellular)
   Genes: MetaCyc_GHMP_1310_MONOMER

619. MNXR8754_i, EC 5.1.3.3, 5.1.3.-
   beta-D-galactose <-> alpha-D-galactose  (intracellular)
   Genes: MetaCyc_GHMP_605_MONOMER

620. MNXR21524_i, EC 3.2.1.22
   stachyose + H2O <-> alpha-D-galactose + raffinose  (intracellular)
   Genes: MetaCyc_GHMP_445_MONOMER or MetaCyc_GHMP_762_MONOMER

621. MNXR20373_i, EC 2.7.1.6
   H(+) + alpha-D-galactose 1-phosphate(2-) + ADP <-> ATP + alpha-D-galactose  (intracellular)
   Genes: MetaCyc_GHMP_3301_MONOMER

622. MNXR22116_i, EC 3.2.1.23
   H2O + XXLG xyloglucan oligosaccharide <-> beta-D-galactose + XXXG xyloglucan oligosaccharide  (intracellular)
   Genes: MetaCyc_GHMP_3837_MONOMER or MetaCyc_GHMP_1469_MONOMER or MetaCyc_GHMP_3598_MONOMER

623. MNXR61701_i, EC 3.2.1.23
   H2O + a beta-D-galactoside <-> beta-D-galactose + a non galactosylated galactose acceptor  (intracellular)
   Genes: MetaCyc_GHMP_3837_MONOMER or MetaCyc_GHMP_1469_MONOMER or MetaCyc_GHMP_3598_MONOMER

624. MNXR22118_i, EC 3.2.1.23
   2 H2O + XLLG xyloglucan oligosaccharide <-> 2 beta-D-galactose + XXXG xyloglucan oligosaccharide  (intracellular)
   Genes: MetaCyc_GHMP_3837_MONOMER or MetaCyc_GHMP_1469_MONOMER or MetaCyc_GHMP_3598_MONOMER

625. MNXR22117_i, EC 3.2.1.23
   H2O + XLXG xyloglucan oligosaccharide <-> beta-D-galactose + XXXG xyloglucan oligosaccharide  (intracellular)
   Genes: MetaCyc_GHMP_3837_MONOMER or MetaCyc_GHMP_1469_MONOMER or MetaCyc_GHMP_3598_MONOMER

626. MNXR62026_i, EC 2.1.2.9
   (6S)-5,6,7,8-tetrahydrofolate + N-formylmethionyl-tRNA(fMet) <-> 10-formyltetrahydrofolate(2-) + L-methionyl-tRNA(fMet)  (intracellular)
   Genes: MetaCyc_GHMP_2386_MONOMER

627. MNXR22505_i, EC 4.3.2.1
   L-canavanine + fumarate(2-) <-> canavaninosuccinate  (intracellular)
   Genes: MetaCyc_GHMP_1550_MONOMER or MetaCyc_GHMP_2817_MONOMER

628. MNXR1047_i, EC 1.11.1.6
   2 H2O + acetaldehyde <-> hydrogen peroxide + ethanol  (intracellular)
   Genes: MetaCyc_GHMP_1232_MONOMER or MetaCyc_GHMP_1329_MONOMER or MetaCyc_GHMP_2142_MONOMER or MetaCyc_GHMP_3497_MONOMER or MetaCyc_GHMP_3709_MONOMER or MetaCyc_GHMP_4049_MONOMER

629. MNXR23435_i, EC 3.1.3.1
   ethanol + phosphate <-> ethyl phosphate(2-) + H2O  (intracellular)
   Genes: MetaCyc_GHMP_761_MONOMER or MetaCyc_GHMP_4032_MONOMER

630. fluoroacetaldehyde:L-threonine aldehydetransferase (MNXR8202_i), EC 2.2.1.8
   4-fluoro-L-threonine zwitterion + acetaldehyde <-> L-threonine zwitterion + fluoroacetaldehyde  (intracellular)

631. MNXR22800_i
   2 a biotinylated [BCCP monomer] <-> a biotinylated [BCCP dimer]  (intracellular)

632. MNXR62278_i, EC 3.4.16.4
   H(+) + a peptidoglycan with D,D cross-link (S. aureus) + 4 D-alanine zwitterion + Undecaprenyl diphosphate <-> 2 a peptidoglycan dimer (S. aureus) + 3 H2O  (intracellular)
   Genes: MetaCyc_GHMP_15_MONOMER or MetaCyc_GHMP_831_MONOMER or MetaCyc_GHMP_1221_MONOMER or MetaCyc_GHMP_1860_MONOMER or MetaCyc_GHMP_1896_MONOMER or MetaCyc_GHMP_2775_MONOMER